A KEGG organism pathway
Organism: Cryptotermes secundus (drywood termite) (Eukaryotes > Animals > Insects > other Insecta) (part 8 of 10)
Derived from the reference map by orthology, which does not show that the pathway is active here.

Further reactions
- Nicotinate D-ribonucleotide <=> Nicotinate. Nicotinate D-ribonucleotide + Diphosphate + ADP + Orthophosphate <=> Nicotinate + 5-Phospho-alpha-D-ribose 1-diphosphate + ATP + H2O + H+ (R01724, EC 6.3.4.21). Catalysed by nicotinate phosphoribosyltransferase: Naprt (111868832).
- Nicotinate D-ribonucleotide <=> Nicotinate D-ribonucleoside. Nicotinate D-ribonucleotide + H2O <=> Nicotinate D-ribonucleoside + Orthophosphate (R03346, EC 3.1.3.5). Catalysed by 5'-nucleotidase: 111866657, Nt5b; 5'-nucleotidase: 111875565.
- Nicotinate D-ribonucleoside <=> Nicotinate. Nicotinate D-ribonucleoside + Orthophosphate <=> Nicotinate + alpha-D-Ribose 1-phosphate + H+ (R02295, EC 2.4.2.1). Catalysed by purine-nucleoside phosphorylase: 111867620, 111867639.
- Nicotinate D-ribonucleotide <=> Nicotinate D-ribonucleoside. Nicotinate D-ribonucleotide + ADP <=> Nicotinate D-ribonucleoside + ATP (R03347, EC 2.7.1.173). Catalysed by nicotinamide/nicotinate riboside kinase: 111862282, 117282336.
- NAD+ <=> Nicotinamide. NAD+ + H2O <=> Nicotinamide + ADP-ribose (R00102, EC 3.2.2.6). Catalysed by NAD(+) hydrolase SARM1: Sarm (111875239).
- NAD+ <=> NADP+. ATP + NAD+ <=> ADP + NADP+ (R00104, EC 2.7.1.23). Catalysed by NAD+ kinase: 111864255, Nadk2 (111871500).
- NAD+ <=> Nicotinamide. NAD+ + Histone N6-acetyl-L-lysine + H2O <=> Nicotinamide + Histone-L-lysine + O-Acetyl-ADP-ribose + H+ (R10633, EC 2.3.1.286). Catalysed by NAD-dependent protein deacetylase sirtuin 1: Sirt1 (111868517); NAD-dependent protein deacetylase sirtuin 2: Sirt2 (111874686); NAD-dependent protein deacetylase sirtuin 3: 111869753; NAD-dependent protein deacetylase/lipoamidase sirtuin 4: Sirt4 (111872296); NAD-dependent protein deacetylase sirtuin 5: 111868006; NAD-dependent protein deacetylase sirtuin 6: Sirt6 (111874967); NAD-dependent protein deacetylase sirtuin 7: Sirt7 (111868291).
- NAD+ <=> Nicotinamide. NAD+ + Protein N6-acetyl-L-lysine + H2O <=> Nicotinamide + Protein lysine + O-Acetyl-ADP-ribose + H+ (R10634, EC 2.3.1.286). Catalysed by NAD-dependent protein deacetylase sirtuin 1: Sirt1; NAD-dependent protein deacetylase sirtuin 2: Sirt2; NAD-dependent protein deacetylase sirtuin 3: 111869753; NAD-dependent protein deacetylase/lipoamidase sirtuin 4: Sirt4; NAD-dependent protein deacetylase sirtuin 5: 111868006; NAD-dependent protein deacetylase sirtuin 6: Sirt6; NAD-dependent protein deacetylase sirtuin 7: Sirt7.
- NAD+ <=> NADP+. NADPH + NAD+ + H+ <=> NADP+ + NADH + H+ (R13176, EC 7.1.1.1). Catalysed by proton-translocating NAD(P)+ transhydrogenase: 111865491.
- dGDP <=> dGTP. dGTP + Pyruvate <=> dGDP + Phosphoenolpyruvate (R01858, EC 2.7.1.40). Catalysed by pyruvate kinase: 111870841.
- dGDP <=> dGMP. ATP + dGMP <=> ADP + dGDP (R02090, EC 2.7.4.8). Catalysed by guanylate kinase: 111874298.
- dCDP <=> dCMP. ATP + dCMP <=> ADP + dCDP (R01665, EC 2.7.4.14). Catalysed by UMP-CMP kinase: 111872856.
- Links Enzyme N6-(lipoyl)lysine + 4-Methyl-2-oxopentanoate and [Dihydrolipoyllysine-residue (2-methylpropanoyl)transferase] S-(3-methylbutanoyl)dihydrolipoyllysine. 4-Methyl-2-oxopentanoate + Enzyme N6-(lipoyl)lysine <=> [Dihydrolipoyllysine-residue (2-methylpropanoyl)transferase] S-(3-methylbutanoyl)dihydrolipoyllysine + CO2 (R01702, EC 1.2.4.4). Catalysed by 2-oxoisovalerate dehydrogenase E1 component subunit alpha: BckdhA; 2-oxoisovalerate dehydrogenase E1 component subunit beta: BckdhB.
- L-Arginine <=> N(omega)-Hydroxyarginine. L-Arginine + Oxygen + NADPH + H+ <=> N(omega)-Hydroxyarginine + NADP+ + H2O (R00558, EC 1.14.13.39). Catalysed by nitric-oxide synthase, brain: Nos (111862897).
- N(omega)-Hydroxyarginine <=> Nitric oxide. NADPH + 2 N(omega)-Hydroxyarginine + 2 Oxygen + H+ <=> NADP+ + 2 Nitric oxide + 2 L-Citrulline + 2 H2O (R00111, EC 1.14.13.39). Catalysed by nitric-oxide synthase, brain: Nos.
- 4-Aminobutanoate <=> Homocarnosine. Homocarnosine + H2O <=> 4-Aminobutanoate + L-Histidine (R01992, EC 3.4.13.18). Catalysed by cytosolic nonspecific dipeptidase: Cndp2.
- D-Arginine <=> 5-Guanidino-2-oxopentanoate. D-Arginine + H2O + Oxygen <=> 5-Guanidino-2-oxopentanoate + Ammonia + Hydrogen peroxide (R02923, EC 1.4.3.3). Catalysed by D-amino-acid oxidase: Daao2.
- L-Citrulline <=> L-Arginine. 2 L-Arginine + 4 Oxygen + 3 NADPH + 3 H+ <=> 2 Nitric oxide + 2 L-Citrulline + 3 NADP+ + 4 H2O (R00557, EC 1.14.13.39). Catalysed by nitric-oxide synthase, brain: Nos.
- Pyridoxal phosphate <=> Pyridoxamine phosphate. Pyridoxamine phosphate + H2O + Oxygen <=> Pyridoxal phosphate + Ammonia + Hydrogen peroxide (R00277, EC 1.4.3.5). Catalysed by pyridoxamine 5'-phosphate oxidase: 111874064.
- Pyridoxamine phosphate <=> Pyridoxamine. ATP + Pyridoxamine <=> ADP + Pyridoxamine phosphate (R02493, EC 2.7.1.35). Catalysed by pyridoxine kinase: 111867553.
- Pyridoxamine phosphate <=> Pyridoxamine. Pyridoxamine + Orthophosphate <=> Pyridoxamine phosphate + H2O (R02494, EC 3.1.3.74). Catalysed by pyridoxal phosphate phosphatase PHOSPHO2: 111873564.
- D-Gluconic acid <=> D-Glucono-1,5-lactone. D-Glucono-1,5-lactone + H2O <=> D-Gluconic acid (R01519, EC 3.1.1.17). Catalysed by gluconolactonase: 111871232, 111871614, 111871616.
- D-Glucono-1,5-lactone <=> D-Glucose. D-Glucose + Quinone <=> D-Glucono-1,5-lactone + Hydroquinone (R00305, EC 1.1.5.9). Catalysed by glucose 1-dehydrogenase (FAD, quinone): 111862189, 111866731, 111867590, 111868248, Gld (111869389).
- Androstenedione <=> 5alpha-Androstane-3,17-dione. 5alpha-Androstane-3,17-dione + NADP+ <=> Androstenedione + NADPH + H+ (R10242, EC 1.3.1.22). Catalysed by 3-oxo-5-alpha-steroid 4-dehydrogenase 3 / polyprenol reductase: 111862750.
- Androsterone <=> Androsterone glucuronide. Androsterone + UDP-glucuronate <=> Androsterone glucuronide + UDP (R02478, EC 2.4.1.17). Catalysed by glucuronosyltransferase: 111861738, 111863363, 111863365, 111863367, 111863368, 111863369, 111863397, 111865288, 111865292, 111867927, 111867928, 111869635, 111870965, 117282230, 117282590.
- Estrone <=> Estradiol-17beta. Estradiol-17beta + NAD+ <=> Estrone + NADH + H+ (R02352, EC 1.1.1.62). Catalysed by 17beta-estradiol 17-dehydrogenase / very-long-chain 3-oxoacyl-CoA reductase: spidey (111871100); 17beta-estradiol 17-dehydrogenase / 3alpha(17beta)-hydroxysteroid dehydrogenase (NAD+) / 3-oxoacyl-[acyl-carrier protein] reductase alpha subunit: 111872471.
- Testosterone <=> Androstenediol. Testosterone + H+ + NADH <=> Androstenediol + NAD+ (R02499, EC 1.1.1.145, 5.3.3.1). Catalysed by 3beta-hydroxy-Delta5-steroid dehydrogenase / steroid Delta-isomerase: 111870363.
- Estriol <=> 16alpha-Hydroxyestrone. Estriol + NAD+ <=> 16alpha-Hydroxyestrone + NADH + H+ (R04681, EC 1.1.1.62). Catalysed by 17beta-estradiol 17-dehydrogenase / very-long-chain 3-oxoacyl-CoA reductase: spidey; 17beta-estradiol 17-dehydrogenase / 3alpha(17beta)-hydroxysteroid dehydrogenase (NAD+) / 3-oxoacyl-[acyl-carrier protein] reductase alpha subunit: 111872471.
- Estriol <=> 16alpha-Hydroxyestrone. Estriol + NADP+ <=> 16alpha-Hydroxyestrone + NADPH + H+ (R04682, EC 1.1.1.62). Catalysed by 17beta-estradiol 17-dehydrogenase / very-long-chain 3-oxoacyl-CoA reductase: spidey; 17beta-estradiol 17-dehydrogenase / 3alpha(17beta)-hydroxysteroid dehydrogenase (NAD+) / 3-oxoacyl-[acyl-carrier protein] reductase alpha subunit: 111872471.
- Estrone <=> Estradiol-17beta. Estradiol-17beta + NADP+ <=> Estrone + NADPH + H+ (R02353, EC 1.1.1.62). Catalysed by 17beta-estradiol 17-dehydrogenase / very-long-chain 3-oxoacyl-CoA reductase: spidey; 17beta-estradiol 17-dehydrogenase / 3alpha(17beta)-hydroxysteroid dehydrogenase (NAD+) / 3-oxoacyl-[acyl-carrier protein] reductase alpha subunit: 111872471.
- Thymine <=> Thymidine. Thymidine + Orthophosphate <=> Thymine + 2-Deoxy-D-ribose 1-phosphate (R01570, EC 2.4.2.4). Catalysed by thymidine phosphorylase: 111861302.
- Thymidine <=> dTMP. ATP + Thymidine <=> ADP + dTMP (R01567, EC 2.7.1.145, 2.7.1.21). Catalysed by thymidine kinase: 117282015; deoxynucleoside kinase: 111866426, 111875651.
- Thymidine <=> dTMP. dTMP + H2O <=> Thymidine + Orthophosphate (R01569, EC 3.1.3.5, 3.1.3.89). Catalysed by 5'-nucleotidase: 111866657, Nt5b; 5'-deoxynucleotidase: 111866272; 5'-nucleotidase: 111875565.
- Biotin <=> Biotinyl-5'-AMP. ATP + Biotin <=> Diphosphate + Biotinyl-5'-AMP (R01074, EC 6.3.4.10, 6.3.4.11, 6.3.4.15, 6.3.4.9). Catalysed by biotin---protein ligase: Hcs (111863940).
- Biotinyl-5'-AMP <=> Holo-[carboxylase]. Biotinyl-5'-AMP + Apo-[carboxylase] <=> AMP + Holo-[carboxylase] (R05145, EC 6.3.4.10, 6.3.4.11, 6.3.4.15, 6.3.4.9). Catalysed by biotin---protein ligase: Hcs.
- HCO3- <=> CO2. HCO3- + H+ <=> CO2 + H2O (R10092, EC 4.2.1.1). Catalysed by carbonic anhydrase: 111863527, 111871813, CAH1 (111872097), 111874432; carbonic anhydrase: CAHbeta (111863198); carbonic anhydrase 2: 111874633; carbonic anhydrase 4: 111866329.
- Starch <=> Dextrin. Starch <=> Dextrin + Maltose (R02112, EC 3.2.1.1). Catalysed by alpha-amylase: 111865087, 111867559.
- Maltodextrin <=> Maltose. Maltodextrin + H2O <=> Maltose (R11262, EC 3.2.1.1). Catalysed by alpha-amylase: 111865087, 111867559.
- Maltose <=> D-Glucose. Maltose + H2O <=> 2 D-Glucose (R00028, EC 3.2.1.20). Catalysed by alpha-glucosidase: 111870308, 111870345, 111870360, 111870908; lysosomal alpha-glucosidase: 111866672, 111867140.
- S-Adenosyl-L-homocysteine <=> S-Adenosyl-L-methionine. S-Adenosyl-L-methionine + Glycine <=> S-Adenosyl-L-homocysteine + Sarcosine (R00367, EC 2.1.1.20). Catalysed by glycine N-methyltransferase: 111874971.
- 6-Pyruvoyltetrahydropterin <=> 6-Lactoyl-5,6,7,8-tetrahydropterin. 6-Lactoyl-5,6,7,8-tetrahydropterin + NADP+ <=> 6-Pyruvoyltetrahydropterin + NADPH + H+ (R04285, EC 1.1.1.21). Catalysed by aldehyde reductase: 111866836, 111866841, 111869420, 111869421, 111869422, 111869434, 111869436.
- 6-Lactoyl-5,6,7,8-tetrahydropterin <=> Tetrahydrobiopterin. Tetrahydrobiopterin + NADP+ <=> 6-Lactoyl-5,6,7,8-tetrahydropterin + NADPH + H+ (R01813, EC 1.1.1.153). Catalysed by sepiapterin reductase: Sptr.
- Tetrahydrobiopterin <=> Dihydrobiopterin. Dihydrobiopterin + NADH + H+ <=> Tetrahydrobiopterin + NAD+ (R01793, EC 1.5.1.34). Catalysed by dihydropteridine reductase: Dhpr (111865682).
- 7,8-Dihydrobiopterin <=> Sepiapterin. 7,8-Dihydrobiopterin + NADP+ <=> Sepiapterin + NADPH + H+ (R02975, EC 1.1.1.153). Catalysed by sepiapterin reductase: Sptr.
- Tetrahydrobiopterin <=> Dihydrobiopterin. Dihydrobiopterin + NADPH + H+ <=> Tetrahydrobiopterin + NADP+ (R01794, EC 1.5.1.34). Catalysed by dihydropteridine reductase: Dhpr.
- Tetrahydrobiopterin <=> 4a-Hydroxytetrahydrobiopterin. L-Phenylalanine + Tetrahydrobiopterin + Oxygen <=> L-Tyrosine + 4a-Hydroxytetrahydrobiopterin (R07211, EC 1.14.16.1). Catalysed by phenylalanine-4-hydroxylase: 111867894.
- 4a-Hydroxytetrahydrobiopterin <=> Dihydrobiopterin. 4a-Hydroxytetrahydrobiopterin <=> Dihydrobiopterin + H2O (R04734, EC 4.2.1.96). Catalysed by 4a-hydroxytetrahydrobiopterin dehydratase: Pcd (111865312).
- Tetrahydrobiopterin <=> 4a-Hydroxytetrahydrobiopterin. L-Tyrosine + Tetrahydrobiopterin + Oxygen <=> 3,4-Dihydroxy-L-phenylalanine + 4a-Hydroxytetrahydrobiopterin (R07212, EC 1.14.16.2). Catalysed by tyrosine 3-monooxygenase: ple.
- Tetrahydrobiopterin <=> 4a-Hydroxytetrahydrobiopterin. L-Tryptophan + Tetrahydrobiopterin + Oxygen <=> 5-Hydroxy-L-tryptophan + 4a-Hydroxytetrahydrobiopterin (R07213, EC 1.14.16.4). Catalysed by tryptophan 5-monooxygenase: Trhn.
- Tetrahydrobiopterin <=> 6-(1'-Hydroxy-2'-oxopropyl)-tetrahydropterin. Tetrahydrobiopterin + NADP+ <=> 6-(1'-Hydroxy-2'-oxopropyl)-tetrahydropterin + NADPH + H+ (R11764, EC 1.1.1.21). Catalysed by aldehyde reductase: 111866836, 111866841, 111869420, 111869421, 111869422, 111869434, 111869436.
- 6-(1'-Hydroxy-2'-oxopropyl)-tetrahydropterin <=> 6-Pyruvoyltetrahydropterin. 6-(1'-Hydroxy-2'-oxopropyl)-tetrahydropterin + NADP+ <=> 6-Pyruvoyltetrahydropterin + NADPH + H+ (R11763, EC 1.1.1.153). Catalysed by sepiapterin reductase: Sptr.
- Tetrahydrobiopterin <=> 7,8-Dihydrobiopterin. Tetrahydrobiopterin + NADP+ <=> 7,8-Dihydrobiopterin + NADPH + H+ (R11765, EC 1.5.1.3). Catalysed by dihydrofolate reductase: 111865959, 111866898, 111871976.
- N-Acetylneuraminate <=> N-Acetyl-D-mannosamine. N-Acetylneuraminate <=> N-Acetyl-D-mannosamine + Pyruvate (R01811, EC 4.1.3.3). Catalysed by N-acetylneuraminate lyase: 111866135.
- Very-long-chain acyl-CoA <=> Very-long-chain trans-2,3-dehydroacyl-CoA. Very-long-chain acyl-CoA + NADP+ <=> Very-long-chain trans-2,3-dehydroacyl-CoA + NADPH + H+ (R10828, EC 1.3.1.93). Catalysed by very-long-chain enoyl-CoA reductase: Sc2 (111863541).
- Sphinganine <=> Sphinganine 1-phosphate. ATP + Sphinganine <=> ADP + Sphinganine 1-phosphate (R02976, EC 2.7.1.91). Catalysed by sphingosine kinase: Sk2.
- Ethanolamine phosphate <=> Acetaldehyde. Ethanolamine phosphate + H2O <=> Acetaldehyde + Ammonia + Orthophosphate (R00748, EC 4.2.3.2). Catalysed by ethanolamine-phosphate phospho-lyase: 111871059.
- Sphinganine <=> Dihydroceramide. Dihydroceramide + H2O <=> Fatty acid + Sphinganine (R06518, EC 3.5.1.23). Catalysed by neutral ceramidase: 111872783.
- Sphinganine <=> Sphinganine 1-phosphate. Sphinganine 1-phosphate + H2O <=> Sphinganine + Orthophosphate (R06520, EC 3.1.3.4). Catalysed by phospholipid phosphatase: 111863269, 111872025, 111875198; sphingosine-1-phosphate phosphatase 1: 111863348.
- Phytosphingosine <=> Phytoceramide. Phytoceramide + H2O <=> Fatty acid + Phytosphingosine (R06528, EC 3.5.1.23). Catalysed by neutral ceramidase: 111872783.
- N-Acylsphingosine <=> Ceramide 1-phosphate. ATP + N-Acylsphingosine <=> ADP + Ceramide 1-phosphate (R01495, EC 2.7.1.138). Catalysed by ceramide kinase: 111870120.
- N-Acylsphingosine <=> Sphingosine. Acyl-CoA + Sphingosine <=> CoA + N-Acylsphingosine (R01496, EC 2.3.1.291). Catalysed by sphingoid base N-palmitoyltransferase: 111864128.
- Sphingosine <=> Sphingosine 1-phosphate. Sphingosine 1-phosphate + H2O <=> Sphingosine + Orthophosphate (R06521, EC 3.1.3.4). Catalysed by phospholipid phosphatase: 111863269, 111872025, 111875198; sphingosine-1-phosphate phosphatase 1: 111863348.
- N-Acylsphingosine <=> Glucosylceramide. Glucosylceramide + H2O <=> D-Glucose + N-Acylsphingosine (R01498, EC 3.2.1.45). Catalysed by glucosylceramidase: 111863071, 111868761.
- N-Acylsphingosine <=> Sphingomyelin. Sphingomyelin + H2O <=> N-Acylsphingosine + Choline phosphate (R02541, EC 3.1.4.12). Catalysed by sphingomyelin phosphodiesterase: 111869073; sphingomyelin phosphodiesterase 2: nSMase (111861308); sphingomyelin phosphodiesterase 4: 111875335.
- N-Acylsphingosine <=> Ceramide 1-phosphate. Ceramide 1-phosphate + H2O <=> N-Acylsphingosine + Orthophosphate (R06522, EC 3.1.3.4). Catalysed by phospholipid phosphatase: 111863269, 111872025, 111875198; sphingosine-1-phosphate phosphatase 1: 111863348.
- N-Acylsphingosine <=> Sphingomyelin. N-Acylsphingosine + Phosphatidylcholine <=> Sphingomyelin + 1,2-Diacyl-sn-glycerol (R08969, EC 2.7.8.27). Catalysed by sphingomyelin synthase / ceramide phosphoethanolamine synthase / phosphatidylethanolamine phospholipase C: 111871062.
- S-(Hydroxymethyl)glutathione <=> S-Formylglutathione. S-(Hydroxymethyl)glutathione + NAD+ <=> S-Formylglutathione + NADH + H+ (R06983, EC 1.1.1.284). Catalysed by S-(hydroxymethyl)glutathione dehydrogenase / alcohol dehydrogenase: Fdh.
- S-Formylglutathione <=> Formate. S-Formylglutathione + H2O <=> Formate + Glutathione (R00527, EC 3.1.2.12). Catalysed by S-formylglutathione hydrolase: 111868104.
- (GlcNAc)2 (Man)5 (Asn)1 <=> (GlcNAc)3 (Man)5 (Asn)1. UDP-N-acetyl-D-glucosamine + G00012 <=> UDP + G00013 (R05983, EC 2.4.1.101). Catalysed by alpha-1,3-mannosyl-glycoprotein beta-1,2-N-acetylglucosaminyltransferase: 111874738.
- Molybdoenzyme molybdenum cofactor <=> Thio-molybdenum cofactor. Molybdoenzyme molybdenum cofactor + L-Cysteine + Reduced acceptor + H+ <=> Thio-molybdenum cofactor + L-Alanine + H2O + Acceptor (R11583, EC 2.8.1.9). Catalysed by molybdenum cofactor sulfurtransferase: mal (111868230).
- 3-Methoxy-4-hydroxyphenylacetaldehyde <=> Homovanillate. 3-Methoxy-4-hydroxyphenylacetaldehyde + NAD+ + H2O <=> Homovanillate + NADH + H+ (R04888, EC 1.2.1.5). Catalysed by aldehyde dehydrogenase (NAD(P)+): 111868902, 111868930.
- 3-Methoxy-4-hydroxyphenylacetaldehyde <=> Homovanillate. 3-Methoxy-4-hydroxyphenylacetaldehyde + NADP+ + H2O <=> Homovanillate + NADPH + H+ (R04889, EC 1.2.1.5). Catalysed by aldehyde dehydrogenase (NAD(P)+): 111868902, 111868930.
- gamma-L-Glutamyl-L-cysteine <=> 5-Oxoproline + L-Cysteine (R02743, EC 4.3.2.9). Catalysed by gamma-glutamylcyclotransferase: 111875463.
- 5-Oxoproline <=> L-Glutamate. ATP + 5-Oxoproline + 2 H2O <=> ADP + Orthophosphate + L-Glutamate (R00251, EC 3.5.2.9). Catalysed by 5-oxoprolinase (ATP-hydrolysing): 111868714.
- Propanoate <=> Propanoyl-CoA. ATP + Propanoate + CoA <=> AMP + Diphosphate + Propanoyl-CoA (R00925, EC 6.2.1.1, 6.2.1.17). Catalysed by acetyl-CoA synthetase: AcCoAS; propionyl-CoA synthetase: 111865449.
- D-Tagatose 6-phosphate <=> D-Tagatose 1,6-bisphosphate. D-Tagatose 6-phosphate + ATP <=> D-Tagatose 1,6-bisphosphate + ADP (R03236, EC 2.7.1.11). Catalysed by 6-phosphofructokinase 1: Pfk.
- D-Tagatose 6-phosphate <=> D-Tagatose 1,6-bisphosphate. CTP + D-Tagatose 6-phosphate <=> CDP + D-Tagatose 1,6-bisphosphate (R03237, EC 2.7.1.11). Catalysed by 6-phosphofructokinase 1: Pfk.
- D-Tagatose 6-phosphate <=> D-Tagatose 1,6-bisphosphate. UTP + D-Tagatose 6-phosphate <=> UDP + D-Tagatose 1,6-bisphosphate (R03238, EC 2.7.1.11). Catalysed by 6-phosphofructokinase 1: Pfk.
- D-Tagatose 6-phosphate <=> D-Tagatose 1,6-bisphosphate. ITP + D-Tagatose 6-phosphate <=> IDP + D-Tagatose 1,6-bisphosphate (R03239, EC 2.7.1.11). Catalysed by 6-phosphofructokinase 1: Pfk.
- D-myo-Inositol 1,4,5-trisphosphate <=> 1D-myo-Inositol 1,4-bisphosphate. D-myo-Inositol 1,4,5-trisphosphate + H2O <=> 1D-myo-Inositol 1,4-bisphosphate + Orthophosphate (R03394, EC 3.1.3.56). Catalysed by inositol polyphosphate 5-phosphatase INPP5J/K: 111865258.
- 1D-myo-Inositol 1,4-bisphosphate <=> myo-Inositol 4-phosphate. 1D-myo-Inositol 1,4-bisphosphate + H2O <=> myo-Inositol 4-phosphate + Orthophosphate (R03393, EC 3.1.3.57). Catalysed by inositol polyphosphate 1-phosphatase: Ipp.
- myo-Inositol 4-phosphate <=> myo-Inositol. myo-Inositol 4-phosphate + H2O <=> myo-Inositol + Orthophosphate (R01186, EC 3.1.3.25). Catalysed by myo-inositol-1(or 4)-monophosphatase: 111864197.
- D-myo-Inositol 1,4,5-trisphosphate <=> 1D-myo-Inositol 1,3,4,5-tetrakisphosphate. 1D-myo-Inositol 1,3,4,5-tetrakisphosphate + H2O <=> D-myo-Inositol 1,4,5-trisphosphate + Orthophosphate (R03434, EC 3.1.3.62). Catalysed by multiple inositol-polyphosphate phosphatase / 2,3-bisphosphoglycerate 3-phosphatase: 111861778, 111861779, 111861780, 111861781, 111871908.
- 1D-myo-Inositol 1,3,4,5-tetrakisphosphate <=> 1D-myo-Inositol 1,3,4-trisphosphate. ATP + 1D-myo-Inositol 1,3,4-trisphosphate <=> ADP + 1D-myo-Inositol 1,3,4,5-tetrakisphosphate (R03428, EC 2.7.1.159). Catalysed by inositol-1,3,4-trisphosphate 5/6-kinase / inositol-tetrakisphosphate 1-kinase: 111872081, 111874476.
- D-myo-Inositol 1,4,5-trisphosphate <=> 1D-myo-Inositol 1,4,5,6-tetrakisphosphate. ATP + D-myo-Inositol 1,4,5-trisphosphate <=> ADP + 1D-myo-Inositol 1,4,5,6-tetrakisphosphate (R05800, EC 2.7.1.151). Catalysed by inositol-polyphosphate multikinase: Ipk2.
- 1D-myo-Inositol 1,4,5,6-tetrakisphosphate <=> 1D-myo-Inositol 1,3,4,5,6-pentakisphosphate. ATP + 1D-myo-Inositol 1,4,5,6-tetrakisphosphate <=> ADP + 1D-myo-Inositol 1,3,4,5,6-pentakisphosphate (R05801, EC 2.7.1.151). Catalysed by inositol-polyphosphate multikinase: Ipk2.
- 4-Aminobutyraldehyde <=> 4-Aminobutanoate. 4-Aminobutyraldehyde + NADP+ + H2O <=> 4-Aminobutanoate + NADPH + H+ (R01986, EC 1.2.1.3). Catalysed by aldehyde dehydrogenase (NAD+): 111869767, 111870178, 111870181, 111870183, Aldh; aldehyde dehydrogenase family 7 member A1: Aldh7A1.
- 4-Aminobutyraldehyde <=> 4-Aminobutanoate. 4-Aminobutyraldehyde + NAD+ + H2O <=> 4-Aminobutanoate + NADH + H+ (R02549, EC 1.2.1.3). Catalysed by aldehyde dehydrogenase (NAD+): 111869767, 111870178, 111870181, 111870183, Aldh; aldehyde dehydrogenase family 7 member A1: Aldh7A1.
- Putrescine <=> N-Acetylputrescine. Acetyl-CoA + Putrescine <=> CoA + N-Acetylputrescine (R01154, EC 2.3.1.57). Catalysed by diamine N-acetyltransferase: 111867306.
- Spermidine <=> Spermine. S-Adenosylmethioninamine + Spermidine <=> 5'-Methylthioadenosine + Spermine (R02869, EC 2.5.1.22). Catalysed by spermine synthase: Sms (111869314).
- 5-Hydroxy-N-formylkynurenine <=> 5-Hydroxykynurenine. 5-Hydroxy-N-formylkynurenine + H2O <=> 5-Hydroxykynurenine + Formate (R04911, EC 3.5.1.9). Catalysed by arylformamidase: 111864780.
- 3-Methoxy-4-hydroxyphenylglycolaldehyde <=> 3-Methoxy-4-hydroxymandelate. 3-Methoxy-4-hydroxyphenylglycolaldehyde + NAD+ + H2O <=> 3-Methoxy-4-hydroxymandelate + NADH + H+ (R04891, EC 1.2.1.5). Catalysed by aldehyde dehydrogenase (NAD(P)+): 111868902, 111868930.
- 3-Methoxy-4-hydroxyphenylglycolaldehyde <=> 3-Methoxy-4-hydroxymandelate. 3-Methoxy-4-hydroxyphenylglycolaldehyde + NADP+ + H2O <=> 3-Methoxy-4-hydroxymandelate + NADPH + H+ (R04892, EC 1.2.1.5). Catalysed by aldehyde dehydrogenase (NAD(P)+): 111868902, 111868930.
- 3,4-Dihydroxymandelaldehyde <=> 3,4-Dihydroxyphenylethyleneglycol. 3,4-Dihydroxyphenylethyleneglycol + NAD+ <=> 3,4-Dihydroxymandelaldehyde + NADH + H+ (R04880, EC 1.1.1.1). Catalysed by S-(hydroxymethyl)glutathione dehydrogenase / alcohol dehydrogenase: Fdh; alcohol dehydrogenase, propanol-preferring: 117283080.
- 3,4-Dihydroxymandelaldehyde <=> 3,4-Dihydroxymandelate. 3,4-Dihydroxymandelaldehyde + NAD+ + H2O <=> 3,4-Dihydroxymandelate + NADH + H+ (R04882, EC 1.2.1.5). Catalysed by aldehyde dehydrogenase (NAD(P)+): 111868902, 111868930.
- 3,4-Dihydroxymandelaldehyde <=> 3,4-Dihydroxymandelate. 3,4-Dihydroxymandelaldehyde + NADP+ + H2O <=> 3,4-Dihydroxymandelate + NADPH + H+ (R04883, EC 1.2.1.5). Catalysed by aldehyde dehydrogenase (NAD(P)+): 111868902, 111868930.
- L-Glutamate 5-semialdehyde <=> L-Glutamate. L-Glutamate 5-semialdehyde + NAD+ + H2O <=> L-Glutamate + NADH + H+ (R00245, EC 1.2.1.88). Catalysed by 1-pyrroline-5-carboxylate dehydrogenase: P5CDh1.
- 3'-Phosphoadenylyl sulfate <=> Adenylyl sulfate. 3'-Phosphoadenylyl sulfate + H2O <=> Adenylyl sulfate + Orthophosphate (R00508, EC 3.1.3.7). Catalysed by 3'(2'), 5'-bisphosphate nucleotidase: 111863090; Golgi-resident PAP phosphatase: 111874783.
- D-Galactose <=> Galactitol. D-Galactose + NADH + H+ <=> Galactitol + NAD+ (R01093, EC 1.1.1.21). Catalysed by aldehyde reductase: 111866836, 111866841, 111869420, 111869421, 111869422, 111869434, 111869436.
- D-Galactose <=> Galactitol. D-Galactose + NADPH + H+ <=> Galactitol + NADP+ (R01095, EC 1.1.1.21). Catalysed by aldehyde reductase: 111866836, 111866841, 111869420, 111869421, 111869422, 111869434, 111869436.
- Lactose <=> alpha-D-Glucose + D-Galactose. Lactose + H2O <=> alpha-D-Glucose + D-Galactose (R01678, EC 3.2.1.23). Catalysed by beta-galactosidase: 111861571.
- 1-Alkyl-2-acylglycerol <=> 1-Alkyl-2-acylglycerophosphoethanolamine. CDP-ethanolamine + 1-Alkyl-2-acylglycerol <=> CMP + 1-Alkyl-2-acylglycerophosphoethanolamine (R06364, EC 2.7.8.1). Catalysed by ethanolaminephosphotransferase: 111872113; choline/ethanolamine phosphotransferase: bbc.
- sn-Glycerol 3-phosphate <=> Glycerol. ATP + Glycerol <=> ADP + sn-Glycerol 3-phosphate (R00847, EC 2.7.1.30). Catalysed by glycerol kinase: mri (111862798), 111862920, Gk1 (111865194), 111872371.
- sn-Glycerol 3-phosphate <=> Glycerone phosphate. sn-Glycerol 3-phosphate + FAD <=> Glycerone phosphate + FADH2 (R00848, EC 1.1.5.3). Catalysed by glycerol-3-phosphate dehydrogenase: Gpo1 (111869283).
- Acylglycerone phosphate <=> O-Alkylglycerone phosphate. Acylglycerone phosphate + Long-chain alcohol <=> O-Alkylglycerone phosphate + Long-chain acid anion (R04311, EC 2.5.1.26). Catalysed by alkyldihydroxyacetonephosphate synthase: Agps (111869769).
- 1-Alkyl-2-acetyl-sn-glycerol <=> 2-Acetyl-1-alkyl-sn-glycero-3-phosphocholine. CDP-choline + 1-Alkyl-2-acetyl-sn-glycerol <=> CMP + 2-Acetyl-1-alkyl-sn-glycero-3-phosphocholine (R04321, EC 2.7.8.2). Catalysed by choline/ethanolamine phosphotransferase: bbc.
- 2-Acetyl-1-alkyl-sn-glycero-3-phosphocholine <=> 1-Organyl-2-lyso-sn-glycero-3-phosphocholine. Acetyl-CoA + 1-Organyl-2-lyso-sn-glycero-3-phosphocholine <=> CoA + 2-Acetyl-1-alkyl-sn-glycero-3-phosphocholine (R03437, EC 2.3.1.67). Catalysed by lysophosphatidylcholine acyltransferase / lyso-PAF acetyltransferase: LPCAT (111872410).
- 1-Organyl-2-lyso-sn-glycero-3-phosphocholine <=> 1-Radyl-2-acyl-sn-glycero-3-phosphocholine. Acyl-CoA + 1-Organyl-2-lyso-sn-glycero-3-phosphocholine <=> CoA + 1-Radyl-2-acyl-sn-glycero-3-phosphocholine (R03438, EC 2.3.1.23). Catalysed by lysophosphatidylcholine acyltransferase / lyso-PAF acetyltransferase: LPCAT.
- 1-Organyl-2-lyso-sn-glycero-3-phosphocholine <=> 1-Radyl-2-acyl-sn-glycero-3-phosphocholine. 1-Radyl-2-acyl-sn-glycero-3-phosphocholine + H2O <=> 1-Organyl-2-lyso-sn-glycero-3-phosphocholine + Carboxylate (R07387, EC 3.1.1.4). Catalysed by secretory phospholipase A2: 111863777, 111869405, 111869415, 111869639, 111871274, 111872966; calcium-independent phospholipase A2: iPLA2-VIA.
- 2-Acetyl-1-alkyl-sn-glycero-3-phosphocholine <=> 1-Organyl-2-lyso-sn-glycero-3-phosphocholine. 2-Acetyl-1-alkyl-sn-glycero-3-phosphocholine + H2O <=> 1-Organyl-2-lyso-sn-glycero-3-phosphocholine + Acetate (R04452, EC 3.1.1.47). Catalysed by platelet-activating factor acetylhydrolase: 111865647; platelet-activating factor acetylhydrolase IB subunit alpha: Lis-1 (111866268); platelet-activating factor acetylhydrolase IB subunit beta/gamma: Paf-AHalpha (111870534).
- 1,2-Diacyl-sn-glycerol <=> Phosphatidate. ATP + 1,2-Diacyl-sn-glycerol <=> ADP + Phosphatidate (R02240, EC 2.7.1.107). Catalysed by diacylglycerol kinase (ATP): 111866321, rdgA (111870848), Dgkepsilon (111871186), Dgk (111871504), 111872221.
- N-Acetyl-D-glucosamine 6-phosphate <=> D-Glucosamine 6-phosphate. N-Acetyl-D-glucosamine 6-phosphate + H2O <=> D-Glucosamine 6-phosphate + Acetate (R02059, EC 3.5.1.25). Catalysed by N-acetylglucosamine-6-phosphate deacetylase: 111874271.
- cis-4-Hydroxy-D-proline <=> 1-Pyrroline-4-hydroxy-2-carboxylate. cis-4-Hydroxy-D-proline + Oxygen <=> 1-Pyrroline-4-hydroxy-2-carboxylate + Hydrogen peroxide (R04221, EC 1.4.3.3). Catalysed by D-amino-acid oxidase: Daao2.
- Phytic acid <=> 1-Diphosinositol pentakisphosphate. ATP + Phytic acid <=> ADP + 1-Diphosinositol pentakisphosphate (R05799, EC 2.7.4.24). Catalysed by inositol-hexakisphosphate/diphosphoinositol-pentakisphosphate 1-kinase: l(1)G0196 (111870405).
- 1-Diphosinositol pentakisphosphate <=> 1D-myo-Inositol 1,5-bis(diphosphate) 2,3,4,6-tetrakisphosphate. ATP + 1-Diphosinositol pentakisphosphate <=> ADP + 1D-myo-Inositol 1,5-bis(diphosphate) 2,3,4,6-tetrakisphosphate (R10548, EC 2.7.4.21). Catalysed by inositol-hexakisphosphate 5-kinase: Ip6k (111861927), 111869096.
- Phytic acid <=> 5-PP-InsP5. ATP + Phytic acid <=> ADP + 5-PP-InsP5 (R09087, EC 2.7.4.21). Catalysed by inositol-hexakisphosphate 5-kinase: Ip6k, 111869096.
- 5-PP-InsP5 <=> 1D-myo-Inositol 1,5-bis(diphosphate) 2,3,4,6-tetrakisphosphate. ATP + 5-PP-InsP5 <=> ADP + 1D-myo-Inositol 1,5-bis(diphosphate) 2,3,4,6-tetrakisphosphate (R08964, EC 2.7.4.24). Catalysed by inositol-hexakisphosphate/diphosphoinositol-pentakisphosphate 1-kinase: l(1)G0196.
- 1-Acylglycerol <=> 1-Acyl-sn-glycerol 3-phosphate. ATP + 1-Acylglycerol <=> ADP + 1-Acyl-sn-glycerol 3-phosphate (R02757, EC 2.7.1.94). Catalysed by acylglycerol kinase: Mulk (111872912).
- 1-Acylglycerol <=> 1,2-Diacyl-sn-glycerol. Acyl-CoA + 1-Acylglycerol <=> CoA + 1,2-Diacyl-sn-glycerol (R03755, EC 2.3.1.22). Catalysed by 2-acylglycerol O-acyltransferase 2: 111871523.
- 1-Acylglycerol <=> 1,2-Diacyl-sn-glycerol. 2,3-Dehydroacyl-CoA + 1-Acylglycerol <=> CoA + 1,2-Diacyl-sn-glycerol (R03756, EC 2.3.1.22). Catalysed by 2-acylglycerol O-acyltransferase 2: 111871523.
- Globotriaosylceramide <=> Globoside. H2O + Globoside <=> N-Acetyl-D-galactosamine + Globotriaosylceramide (R05963, EC 3.2.1.52). Catalysed by hexosaminidase: Hexo2, Hexo1, 111874796.

Name of this pathway: Metabolic pathways - Cryptotermes secundus (drywood termite)
KEGG pathway csec01100
